A KEGG organism pathway
Organism: Lysobacter antibioticus 76 (Prokaryotes > Bacteria > other Gammaproteobacteria > Lysobacter)
Derived from the reference map by orthology, which does not show that the pathway is active here.

Reaction sequence 1:
(1) Phosphatidylethanolamine => Phosphatidyl-N-methylethanolamine. S-Adenosyl-L-methionine + Phosphatidylethanolamine <=> S-Adenosyl-L-homocysteine + Phosphatidyl-N-methylethanolamine (R02056, EC 2.1.1.17). Catalysed by phosphatidylethanolamine/phosphatidyl-N-methylethanolamine N-methyltransferase: LA76x_3587.
(2) Phosphatidyl-N-methylethanolamine => Phosphatidyl-N-dimethylethanolamine. S-Adenosyl-L-methionine + Phosphatidyl-N-methylethanolamine <=> S-Adenosyl-L-homocysteine + Phosphatidyl-N-dimethylethanolamine (R03424, EC 2.1.1.71). Catalysed by phosphatidylethanolamine/phosphatidyl-N-methylethanolamine N-methyltransferase: LA76x_3587.
(3) Phosphatidyl-N-dimethylethanolamine => Phosphatidylcholine. S-Adenosyl-L-methionine + Phosphatidyl-N-dimethylethanolamine <=> S-Adenosyl-L-homocysteine + Phosphatidylcholine (R01320, EC 2.1.1.71). Catalysed by phosphatidylethanolamine/phosphatidyl-N-methylethanolamine N-methyltransferase: LA76x_3587.

Reaction sequence 2:
(1) Phosphatidate => CDP-diacylglycerol. CTP + Phosphatidate <=> Diphosphate + CDP-diacylglycerol (R01799, EC 2.7.7.41). Catalysed by phosphatidate cytidylyltransferase: LA76x_1918, LA76x_4311.
(2) CDP-diacylglycerol => Phosphatidylserine. CDP-diacylglycerol + L-Serine <=> CMP + Phosphatidylserine (R01800, EC 2.7.8.8). Catalysed by CDP-diacylglycerol---serine O-phosphatidyltransferase: pssA (LA76x_1106), pssA (LA76x_2934).
(3) Phosphatidylserine => Phosphatidylethanolamine. Phosphatidylserine <=> Phosphatidylethanolamine + CO2 (R02055, EC 4.1.1.65). Catalysed by phosphatidylserine decarboxylase: psd (LA76x_3010).

Further reactions:
  1,2-Diacyl-sn-glycerol => Phosphatidate. ATP + 1,2-Diacyl-sn-glycerol <=> ADP + Phosphatidate (R02240, EC 2.7.1.107). Catalysed by diacylglycerol kinase (ATP): dgkA (LA76x_4052).
  Phosphatidylcholine => Choline phosphate + 1,2-Diacyl-sn-glycerol. Phosphatidylcholine + H2O <=> 1,2-Diacyl-sn-glycerol + Choline phosphate (R01312, EC 3.1.4.3). Catalysed by phospholipase C: LA76x_3208, LA76x_3641.
  Phosphatidylcholine => 1-Acyl-sn-glycero-3-phosphocholine. Phosphatidylcholine + H2O <=> 1-Acyl-sn-glycero-3-phosphocholine + Fatty acid (R01315, EC 3.1.1.4). Catalysed by phospholipase A1/A2: LA76x_2176.
  Phosphatidylcholine => 2-Acyl-sn-glycero-3-phosphocholine. Phosphatidylcholine + H2O <=> 2-Acyl-sn-glycero-3-phosphocholine + Fatty acid (R01316, EC 3.1.1.32). Catalysed by phospholipase A1/A2: LA76x_2176.
  sn-Glycero-3-phosphocholine => sn-Glycerol 3-phosphate + Choline. sn-Glycero-3-phosphocholine + H2O <=> Choline + sn-Glycerol 3-phosphate (R01030, EC 3.1.4.46). Catalysed by glycerophosphoryl diester phosphodiesterase: LA76x_2150.
  sn-Glycerol 3-phosphate <=> Glycerone phosphate. sn-Glycerol 3-phosphate + NAD+ <=> Glycerone phosphate + NADH + H+ (R00842, EC 1.1.1.94). Catalysed by glycerol-3-phosphate dehydrogenase (NAD(P)+): gpsA (LA76x_4721).
  2,3-Bis-(O-geranylgeranyl)-sn-glycerol 1-phosphate => 2,3-Bis-(O-phytanyl)-sn-glycerol 1-phosphate. 2,3-Bis-(O-phytanyl)-sn-glycerol 1-phosphate + 8 NAD+ <=> 2,3-Bis-(O-geranylgeranyl)-sn-glycerol 1-phosphate + 8 NADH + 8 H+ (R10325, EC 1.3.1.101). Catalysed by digeranylgeranylglycerophospholipid reductase: LA76x_2426.
  2,3-Bis-(O-geranylgeranyl)-sn-glycerol 1-phosphate => 2,3-Bis-(O-phytanyl)-sn-glycerol 1-phosphate. 2,3-Bis-(O-phytanyl)-sn-glycerol 1-phosphate + 8 NADP+ <=> 2,3-Bis-(O-geranylgeranyl)-sn-glycerol 1-phosphate + 8 NADPH + 8 H+ (R10326, EC 1.3.1.101). Catalysed by digeranylgeranylglycerophospholipid reductase: LA76x_2426.
  2,3-Bis-(O-geranylgeranyl)-sn-glycerol 1-phosphate => 2,3-Bis-(O-phytanyl)-sn-glycerol 1-phosphate. 2,3-Bis-(O-phytanyl)-sn-glycerol 1-phosphate + Acceptor <=> 2,3-Bis-(O-geranylgeranyl)-sn-glycerol 1-phosphate + Reduced acceptor (R10331, EC 1.3.7.11). Catalysed by digeranylgeranylglycerophospholipid reductase: LA76x_2426.
  sn-Glycerol 3-phosphate <=> Glycerone phosphate. sn-Glycerol 3-phosphate + NADP+ <=> Glycerone phosphate + NADPH + H+ (R00844, EC 1.1.1.94). Catalysed by glycerol-3-phosphate dehydrogenase (NAD(P)+): gpsA.
  sn-Glycerol 3-phosphate <=> Glycerone phosphate. sn-Glycerol 3-phosphate + FAD <=> Glycerone phosphate + FADH2 (R00848, EC 1.1.5.3). Catalysed by glycerol-3-phosphate dehydrogenase: LA76x_4258.
  sn-Glycerol 3-phosphate => 1-Acyl-sn-glycerol 3-phosphate. sn-Glycerol 3-phosphate + Acyl-CoA <=> 1-Acyl-sn-glycerol 3-phosphate + CoA (R00851, EC 2.3.1.15). Catalysed by glycerol-3-phosphate O-acyltransferase: plsB (LA76x_0127).
  sn-Glycerol 3-phosphate => 1-Acyl-sn-glycerol 3-phosphate. Acyl phosphate + sn-Glycerol 3-phosphate <=> 1-Acyl-sn-glycerol 3-phosphate + Orthophosphate (R12241, EC 2.3.1.275). Catalysed by acyl phosphate:glycerol-3-phosphate acyltransferase: plsY (LA76x_0991).
  Phosphatidylserine => 2-Acyl-sn-glycero-3-phosphoserine. Phosphatidylserine + H2O <=> 2-Acyl-sn-glycero-3-phosphoserine + Fatty acid (R04034, EC 3.1.1.32). Catalysed by phospholipase A1/A2: LA76x_2176.
  Phosphatidylethanolamine => Ethanolamine phosphate + 1,2-Diacyl-sn-glycerol. Phosphatidylethanolamine + H2O <=> 1,2-Diacyl-sn-glycerol + Ethanolamine phosphate (R02052, EC 3.1.4.3). Catalysed by phospholipase C: LA76x_3208, LA76x_3641.
  Phosphatidylethanolamine => 1-Acyl-sn-glycero-3-phosphoethanolamine. Phosphatidylethanolamine + H2O <=> 1-Acyl-sn-glycero-3-phosphoethanolamine + Fatty acid (R02053, EC 3.1.1.4). Catalysed by phospholipase A1/A2: LA76x_2176.
  sn-Glycero-3-phosphoethanolamine => Ethanolamine + sn-Glycerol 3-phosphate. sn-Glycero-3-phosphoethanolamine + H2O <=> Ethanolamine + sn-Glycerol 3-phosphate (R01470, EC 3.1.4.46). Catalysed by glycerophosphoryl diester phosphodiesterase: LA76x_2150.
  Phosphatidylethanolamine => 2-Acyl-sn-glycero-3-phosphoethanolamine. Phosphatidylethanolamine + H2O <=> 2-Acyl-sn-glycero-3-phosphoethanolamine + Fatty acid (R02054, EC 3.1.1.32). Catalysed by phospholipase A1/A2: LA76x_2176.
  CDP-diacylglycerol => Phosphatidylglycerophosphate. CDP-diacylglycerol + sn-Glycerol 3-phosphate <=> CMP + Phosphatidylglycerophosphate (R01801, EC 2.7.8.5). Catalysed by CDP-diacylglycerol---glycerol-3-phosphate 3-phosphatidyltransferase: pgsA (LA76x_2213).
  Phosphatidylglycerol => 1,2-Diacyl-sn-glycerol + 1,2-Diacyl-sn-glycerol. Phosphatidylglycerol + H2O <=> 1,2-Diacyl-sn-glycerol + sn-Glycerol 3-phosphate (R02027, EC 3.1.4.3). Catalysed by phospholipase C: LA76x_3208, LA76x_3641.
  Phosphatidylglycerol => Cardiolipin. 2 Phosphatidylglycerol <=> Cardiolipin + Glycerol (R07390, EC 2.7.8.-). Catalysed by cardiolipin synthase A/B: cls (LA76x_0015), LA76x_3356.
  Phosphatidylglycerol => Cardiolipin. Phosphatidylglycerol + Phosphatidylethanolamine <=> Cardiolipin + Ethanolamine (R11062, EC 2.7.8.-). Catalysed by cardiolipin synthase C: LA76x_4860.

This pathway is Glycerophospholipid metabolism - Lysobacter antibioticus 76.
KEGG pathway lab00564
Class: Metabolism > Lipid metabolism

Modules complete in this genome:
  Phosphatidylcholine (PC) biosynthesis, PE => PC (M00091)
  Phosphatidylethanolamine (PE) biosynthesis, PA => PS => PE (M00093)
